Lipopolysaccharide biosynthesis in Salmonella schwarzengrund (strain CVM19633)
Subsystem of Path2Models BMID000000141821, a genome-scale metabolic model of Salmonella schwarzengrund (strain CVM19633). It holds 23 reactions and 31 genes.
The model assigns no subsystems; reactions are grouped by the KEGG pathway of their KEGG reaction, so a group may be only a fragment of its pathway. Arrows are two-way because the pipeline did not curate directions.

1. UDP-N-acetyl-D-glucosamine:lipopolysaccharide N-acetylglucosaminyltransferase, EC 2.4.1.56
   UDP + a N-acetyl-D-glucosaminyl-lipopolysaccharide <-> 1-acyl-sn-glycero-3-phosphoserine + UDP-N-acetyl-alpha-D-glucosamine(2-)  (intracellular)
   Genes: SeSA_A3913

2. UDPgalactose:lipopolysaccharide 3-alpha-D-galactosyltransferase, EC 2.4.1.44
   UDP + 3-alpha-D-Galactosyl-[lipopolysaccharide glucose] <-> 1-acyl-sn-glycero-3-phosphoserine + UDP-alpha-D-galactose  (intracellular)
   Genes: SeSA_A3917

3. UDPglucose:lipopolysaccharide glucosyltransferase, EC 2.4.1.-, 2.4.1.58
   UDP + D-glucosyllipopolysaccharide <-> 1-acyl-sn-glycero-3-phosphoserine + UDP-D-glucose(2-)  (intracellular)
   Genes: SeSA_A3916

4. (R)-3-Hydroxytetradecanoly-[acyl-carrier-protein]:UDP-N-acetyl-glucosamine 3-O-(3-hydroxytetradecanoyl)transferase, EC 2.3.1.129
   UDP-3-O-[(3R)-3-hydroxytetradecanoyl]-N-acetyl-alpha-D-glucosamine + holo-[acyl-carrier protein] <-> (3R)-3-Hydroxytetradecanoyl-[acyl-carrier protein] + UDP-N-acetyl-alpha-D-glucosamine(2-)  (intracellular)
   Genes: SeSA_A0254

5. (3R)-3-hydroxymyristoyl-[acyl-carrier protein]:UDP-3-O-[(3R)-3-hydroxymyristoyl]-alpha-D-glucosamine N-acetyltransferase, EC 2.3.1.191
   UDP-2,3-bis(3-hydroxytetradecanoyl)-D-glucosamine(2-) + holo-[acyl-carrier protein] <-> (3R)-3-Hydroxytetradecanoyl-[acyl-carrier protein] + UDP-3-O-[(3R)-3-hydroxytetradecanoyl]-D-glucosamine(1-)  (intracellular)
   Genes: SeSA_A0252

6. UDP-3-O-[(3R)-3-hydroxymyristoyl]-N-acetylglucosamine amidohydrolase, EC 3.5.1.108
   H2O + UDP-3-O-[(3R)-3-hydroxytetradecanoyl]-N-acetyl-alpha-D-glucosamine <-> UDP-3-O-[(3R)-3-hydroxytetradecanoyl]-D-glucosamine(1-) + acetate  (intracellular)
   Genes: SeSA_A0150 or MetaCyc_GH9O_167_MONOMER

7. D-glycero-beta-D-manno-heptose-7-phosphate aldose-ketose-isomerase, EC 5.3.1.28
   sedoheptulose 7-phosphate(2-) <-> D-glycero-beta-D-manno-heptose 7-phosphate  (intracellular)
   Genes: SeSA_A0359

8. ATP:D-glycero-beta-D-manno-heptose 7-phosphate 1-phosphotransferase, EC 2.7.1.167
   H(+) + D-glycero-beta-D-manno-heptose 1,7-bisphosphate + ADP <-> D-glycero-beta-D-manno-heptose 7-phosphate + ATP  (intracellular)
   Genes: SeSA_A3390

9. D-glycero-beta-D-manno-heptose 1,7-bisphosphate 7-phosphohydrolase, EC 3.1.3.82
   D-glycero-beta-D-manno-heptose 1,7-bisphosphate + H2O <-> D-glycero-beta-D-manno-heptose 1-phosphate + phosphate  (intracellular)
   Genes: SeSA_A0275 or MetaCyc_GH9O_313_MONOMER

10. ATP:D-glycero-beta-D-manno-heptose 1-phosphate adenylyltransferase, EC 2.7.7.70
   H(+) + D-glycero-beta-D-manno-heptose 1-phosphate + ATP <-> diphosphate(3-) + ADP-D-glycero-D-manno-heptose(2-)  (intracellular)
   Genes: SeSA_A3390 or MetaCyc_GH9O_3985_MONOMER

11. ADP-D-glycero-D-manno-heptose 6-epimerase, EC 5.1.3.20
   ADP-D-glycero-D-manno-heptose(2-) <-> ADP-L-glycero-beta-D-manno-heptose  (intracellular)
   Genes: SeSA_A3909 or MetaCyc_GH9O_4596_MONOMER

12. CTP:3-deoxy-D-manno-octulosonate cytidylyltransferase, EC 2.7.7.38
   H(+) + diphosphate(3-) + CMP-3-deoxy-D-manno-octulosonate <-> CTP(3-) + 3-deoxy-D-manno-octulosonate  (intracellular)
   Genes: SeSA_A1102 or MetaCyc_GH9O_2523_MONOMER

13. 3-Deoxy-D-manno-octulosonate-8-phosphate 8-phosphohydrolase, EC 3.1.3.45
   phosphate + 3-deoxy-D-manno-octulosonate <-> 8-phosphonato-3-deoxy-D-manno-oct-2-ulosonate(3-) + H2O  (intracellular)
   Genes: SeSA_A3508 or MetaCyc_GH9O_4124_MONOMER

14. phosphoenolpyruvate:D-arabinose-5-phosphate C-(1-carboxyvinyl)transferase (phosphate-hydrolysing, 2-carboxy-2-oxoethyl-forming), EC 2.5.1.55, 4.1.2.16
   D-arabinose 5-phosphate + H2O + phosphoenolpyruvate <-> 8-phosphonato-3-deoxy-D-manno-oct-2-ulosonate(3-) + phosphate  (intracellular)
   Genes: SeSA_A1909 or MetaCyc_GH9O_1455_MONOMER

15. R05075, EC 2.3.1.-
   holo-[acyl-carrier protein] + Kdo2-lipid A(6-) <-> (KDO)2-(lauroyl)-lipid IVA + myristoyl-[acyl-carrier protein]  (intracellular)
   Genes: SeSA_A2043

16. R05146, EC 2.3.1.-
   (KDO)2-(lauroyl)-lipid IVA + holo-[acyl-carrier protein] <-> a dodecanoyl-[acp] + (KDO)2-lipid IVA  (intracellular)
   Genes: SeSA_A1222 or MetaCyc_GH9O_2373_MONOMER

17. CMP-3-deoxy-D-manno-oct-2-ulosonate:(KDO)-lipid IVA 3-deoxy-D-manno-oct-2-ulosonate transferase, EC 2.4.99.13
   H(+) + CMP + (KDO)2-lipid IVA <-> (KDO)-lipid IVA + CMP-3-deoxy-D-manno-octulosonate  (intracellular)
   Genes: SeSA_A3923 or MetaCyc_GH9O_4612_MONOMER

18. CMP-3-deoxy-D-manno-oct-2-ulosonate:lipid IVA 3-deoxy-D-manno-oct-2-ulosonate transferase, EC 2.4.99.12
   H(+) + (KDO)-lipid IVA + CMP <-> lipid IVA(4-) + CMP-3-deoxy-D-manno-octulosonate  (intracellular)
   Genes: SeSA_A3923 or MetaCyc_GH9O_4612_MONOMER

19. ATP:2,3,2',3'-tetrakis(3-hydroxytetradecanoyl)-D-glucosaminyl-beta-D-1,6-glucosaminyl-alpha-phosphate 4-O'-phosphotransferase, EC 2.7.1.130
   H(+) + lipid IVA(4-) + ADP <-> lipid A disaccharide + ATP  (intracellular)
   Genes: SeSA_A1099 or MetaCyc_GH9O_2526_MONOMER

20. UDP-2,3-bis(3-hydroxytetradecanoyl)glucosamine:2,3-bis-(3-hydroxytetradecanoyl)-alpha-D-glucosaminyl-1-phosphate 2,3-bis(3-hydroxytetradecanoyl)-glucosaminyltransferase, EC 2.4.1.182
   H(+) + lipid A disaccharide + UDP <-> UDP-2,3-bis(3-hydroxytetradecanoyl)-D-glucosamine(2-) + lipid X(2-)  (intracellular)
   Genes: SeSA_A0255 or MetaCyc_GH9O_292_MONOMER

21. UDP-2,3-bis[(3R)-3-hydroxymyristoyl]-alpha-D-glucosamine 2,3-bis[(3R)-3-hydroxymyristoyl]-beta-D-glucosaminyl 1-phosphate phosphohydrolase, EC 3.6.1.54
   2 H(+) + lipid X(2-) + UMP(2-) <-> UDP-2,3-bis(3-hydroxytetradecanoyl)-D-glucosamine(2-) + H2O  (intracellular)
   Genes: SeSA_A0580 or MetaCyc_GH9O_3022_MONOMER

22. D-glycero-alpha-D-manno-heptose 1,7-bisphosphate 7-phosphohydrolase, EC 3.1.3.83
   H2O + D-glycero-alpha-D-manno-heptose 1,7-bisphosphate <-> D-glycero-alpha-D-manno-heptose 1-phosphate + phosphate  (intracellular)
   Genes: SeSA_A0275

23. D-glycero-alpha-D-manno-heptose 7-phosphate aldose-ketose-isomerase, EC 5.3.1.28
   sedoheptulose 7-phosphate(2-) <-> D-glycero-alpha-D-manno-heptose 7-phosphate  (intracellular)
   Genes: SeSA_A0359

Genes: SeSA_A1102, MetaCyc_GH9O_2523_MONOMER, SeSA_A3508, MetaCyc_GH9O_4124_MONOMER, SeSA_A1099, MetaCyc_GH9O_2526_MONOMER, SeSA_A3913, SeSA_A0255, MetaCyc_GH9O_292_MONOMER, SeSA_A3917, SeSA_A3916, SeSA_A0359, SeSA_A0275, MetaCyc_GH9O_313_MONOMER, SeSA_A3390, MetaCyc_GH9O_3985_MONOMER, SeSA_A1222, MetaCyc_GH9O_2373_MONOMER, SeSA_A2043, SeSA_A3923, MetaCyc_GH9O_4612_MONOMER, SeSA_A3909, MetaCyc_GH9O_4596_MONOMER, SeSA_A0580, MetaCyc_GH9O_3022_MONOMER, SeSA_A1909, MetaCyc_GH9O_1455_MONOMER, SeSA_A0252, SeSA_A0150, MetaCyc_GH9O_167_MONOMER, SeSA_A0254